Cardiolipin Biosynthesis CL(i-15:0/18:2(9Z,11Z)/24:0/a-25:0) (SMP0703144)

Organism: Rattus norvegicus
Category: Metabolite Pathway / Metabolic
Propagated by homology from SMP0242421

Summary:
Cardiolipin (CL) is an important component of the inner mitochondrial membrane where it constitutes about 20% of the total lipid composition. It is essential for the optimal function of numerous enzymes that are involved in mitochondrial energy metabolism (Wikipedia). Cardiolipin biosynthesis occurs mainly in the mitochondria, but there also exists an alternative synthesis route for CDP-diacylglycerol that takes place in the endoplasmic reticulum. This second route may supplement this pathway. All membrane-localized enzymes are coloured dark green in the image. First, dihydroxyacetone phosphate (or glycerone phosphate) from glycolysis is used by the cytosolic enzyme glycerol-3-phosphate dehydrogenase [NAD(+)] to synthesize sn-glycerol 3-phosphate. Second, the mitochondrial outer membrane enzyme glycerol-3-phosphate acyltransferase esterifies an acyl-group to the sn-1 position of sn-glycerol 3-phosphate to form 1-acyl-sn-glycerol 3-phosphate (lysophosphatidic acid or LPA). Third, the enzyme 1-acyl-sn-glycerol-3-phosphate acyltransferase converts LPA into phosphatidic acid (PA or 1,2-diacyl-sn-glycerol 3-phosphate) by esterifying an acyl-group to the sn-2 position of the glycerol backbone. PA is then transferred to the inner mitochondrial membrane to continue cardiolipin synthesis. Fourth, magnesium-dependent phosphatidate cytidylyltransferase catalyzes the conversion of PA into CDP-diacylglycerol. Fifth, CDP-diacylglycerol--glycerol-3-phosphate 3-phosphatidyltransferase synthesizes phosphatidylglycerophosphate (PGP). Sixth, phosphatidylglycerophosphatase and protein-tyrosine phosphatase dephosphorylates PGP to form phosphatidylglycerol (PG). Last, cardiolipin synthase catalyzes the synthesis of cardiolipin by transferring a phosphatidyl group from a second CDP-diacylglycerol to PG. It requires a divalent metal cation cofactor.

References:
PMID 15057822, PMID 22673903, PMID 15489334, PMID 15632090